ModelinRefCondition_4hpro_LT (SystemsBioinformatics/cbmpy): Fructose and mannose metabolism
Organism: an organism or community that the file does not name
3 reactions.
The model file names no subsystems; reactions are grouped by the subsystem or pathway that their identifiers have in BiGG, VMH, KEGG or MetaCyc, so a group may be only a fragment of its pathway.

1. GDP-L-fucose synthase (GFUCS), EC 1.1.1.271
   H+ + NADPH + GDP-4-dehydro-6-deoxy-D-mannose => NADP+ + GDP-L-fucose  (cytosol)

2. D-Fructose 1-phosphate D-glyceraldehyde-3-phosphate-lyase (FBA2), EC 4.1.2.13
   D-Fructose 1-phosphate <=> D-Glyceraldehyde + Dihydroxyacetone phosphate  (cytosol)

3. mannose-1-phosphate guanylyltransferase (MAN1PT), EC 2.7.7.13
   H+ + GTP + D-Mannose 1-phosphate => Diphosphate + GDP-D-mannose  (cytosol)